ecModel_batch (SysBioChalmers/EnzymeConstrained_humanModels): Pyrimidine metabolism (part 2 of 2)
Organism: Homo sapiens
301 reactions and 55 genes.

152. (reversible) (No2) (HMR_4006_REVNo2)
   1.0522e-06 prot_O00746 [extracellular] + pmet_HMR_4006_REV [cytosol] → ADP [cytosol] + UTP [cytosol]
   Genes: NME4

153. (reversible) (No3) (HMR_4006_REVNo3)
   1.0522e-06 prot_Q9Y5B8 [extracellular] + pmet_HMR_4006_REV [cytosol] → ADP [cytosol] + UTP [cytosol]
   Genes: NME7

154. (reversible) (No4) (HMR_4006_REVNo4)
   1.0522e-06 prot_O75414 [extracellular] + pmet_HMR_4006_REV [cytosol] → ADP [cytosol] + UTP [cytosol]
   Genes: NME6

155. (reversible) (No5) (HMR_4006_REVNo5)
   1.0522e-06 prot_P15531 [extracellular] + pmet_HMR_4006_REV [cytosol] → ADP [cytosol] + UTP [cytosol]
   Genes: NME1

156. (reversible) (No6) (HMR_4006_REVNo6)
   1.0522e-06 prot_P22392 [extracellular] + pmet_HMR_4006_REV [cytosol] → ADP [cytosol] + UTP [cytosol]
   Genes: NME2

157. HMR_8072
   2-deoxy-D-ribose-1-phosphate + H2O → deoxyribose + Pi  (cytosol)

158. (arm) (arm_HMR_4030)
   ADP + CTP → pmet_HMR_4030  (mitochondria)
   Genes: NME1-NME2 or NME3 or NME4 or NME7 or NME6 or NME1 or NME2

159. (No1) (HMR_4030No1)
   1.213e-06 prot_Q13232 [extracellular] + pmet_HMR_4030 [mitochondria] → ATP [mitochondria] + CDP [mitochondria]
   Genes: NME3

160. (reversible) (arm) (arm_HMR_4030_REV)
   ATP + CDP → pmet_HMR_4030_REV  (mitochondria)
   Genes: NME1-NME2 or NME3 or NME4 or NME7 or NME6 or NME1 or NME2

161. (reversible) (No1) (HMR_4030_REVNo1)
   1.0522e-06 prot_Q13232 [extracellular] + pmet_HMR_4030_REV [mitochondria] → ADP [mitochondria] + CTP [mitochondria]
   Genes: NME3

162. (reversible) (No2) (HMR_4030_REVNo2)
   1.0522e-06 prot_O00746 [extracellular] + pmet_HMR_4030_REV [mitochondria] → ADP [mitochondria] + CTP [mitochondria]
   Genes: NME4

163. (reversible) (No3) (HMR_4030_REVNo3)
   1.0522e-06 prot_Q9Y5B8 [extracellular] + pmet_HMR_4030_REV [mitochondria] → ADP [mitochondria] + CTP [mitochondria]
   Genes: NME7

164. (reversible) (No4) (HMR_4030_REVNo4)
   1.0522e-06 prot_O75414 [extracellular] + pmet_HMR_4030_REV [mitochondria] → ADP [mitochondria] + CTP [mitochondria]
   Genes: NME6

165. (reversible) (No5) (HMR_4030_REVNo5)
   1.0522e-06 prot_P15531 [extracellular] + pmet_HMR_4030_REV [mitochondria] → ADP [mitochondria] + CTP [mitochondria]
   Genes: NME1

166. (reversible) (No6) (HMR_4030_REVNo6)
   1.0522e-06 prot_P22392 [extracellular] + pmet_HMR_4030_REV [mitochondria] → ADP [mitochondria] + CTP [mitochondria]
   Genes: NME2

167. (No2) (HMR_4030No2)
   1.213e-06 prot_O00746 [extracellular] + pmet_HMR_4030 [mitochondria] → ATP [mitochondria] + CDP [mitochondria]
   Genes: NME4

168. (No3) (HMR_4030No3)
   1.213e-06 prot_Q9Y5B8 [extracellular] + pmet_HMR_4030 [mitochondria] → ATP [mitochondria] + CDP [mitochondria]
   Genes: NME7

169. (No4) (HMR_4030No4)
   1.213e-06 prot_O75414 [extracellular] + pmet_HMR_4030 [mitochondria] → ATP [mitochondria] + CDP [mitochondria]
   Genes: NME6

170. (No5) (HMR_4030No5)
   1.213e-06 prot_P15531 [extracellular] + pmet_HMR_4030 [mitochondria] → ATP [mitochondria] + CDP [mitochondria]
   Genes: NME1

171. (No6) (HMR_4030No6)
   1.213e-06 prot_P22392 [extracellular] + pmet_HMR_4030 [mitochondria] → ATP [mitochondria] + CDP [mitochondria]
   Genes: NME2

172. (arm) (arm_HMR_4670)
   ADP + dCTP → pmet_HMR_4670  (cytosol)
   Genes: NME1-NME2 or NME3 or NME4 or NME7 or NME6 or NME1 or NME2

173. (No1) (HMR_4670No1)
   1.9841e-07 prot_Q13232 [extracellular] + pmet_HMR_4670 [cytosol] → ATP [cytosol] + dCDP [cytosol]
   Genes: NME3

174. (No1) (HMR_4512No1)
   ADP [cytosol] + dCDP [cytosol] + 1.4775e-06 prot_P30085 [extracellular] → ATP [cytosol] + dCMP [cytosol]
   Genes: CMPK1

175. (arm) (arm_HMR_4510)
   dCMP + H2O → pmet_HMR_4510  (cytosol)
   Genes: NT5C2 or NT5C3A or NT5C or NT5C3B or RBAK or NT5M

176. (No1) (HMR_4510No1)
   9.6117e-07 prot_P49902 [extracellular] + pmet_HMR_4510 [cytosol] → deoxycytidine [cytosol] + Pi [cytosol]
   Genes: NT5C2

177. (No1) (HMR_4513No1)
   ATP [cytosol] + deoxycytidine [cytosol] + 0.00069444 prot_P27707 [extracellular] → ADP [cytosol] + dCMP [cytosol] + H+ [cytosol]
   Genes: DCK

178. (reversible) (No1) (HMR_4512_REVNo1)
   ATP [cytosol] + dCMP [cytosol] + 3.8052e-06 prot_P30085 [extracellular] → ADP [cytosol] + dCDP [cytosol]
   Genes: CMPK1

179. (reversible) (arm) (arm_HMR_4670_REV)
   ATP + dCDP → pmet_HMR_4670_REV  (cytosol)
   Genes: NME1-NME2 or NME3 or NME4 or NME7 or NME6 or NME1 or NME2

180. (reversible) (No1) (HMR_4670_REVNo1)
   1.0522e-06 prot_Q13232 [extracellular] + pmet_HMR_4670_REV [cytosol] → ADP [cytosol] + dCTP [cytosol]
   Genes: NME3

181. (reversible) (No2) (HMR_4670_REVNo2)
   1.0522e-06 prot_O00746 [extracellular] + pmet_HMR_4670_REV [cytosol] → ADP [cytosol] + dCTP [cytosol]
   Genes: NME4

182. (reversible) (No3) (HMR_4670_REVNo3)
   1.0522e-06 prot_Q9Y5B8 [extracellular] + pmet_HMR_4670_REV [cytosol] → ADP [cytosol] + dCTP [cytosol]
   Genes: NME7

183. (reversible) (No4) (HMR_4670_REVNo4)
   1.0522e-06 prot_O75414 [extracellular] + pmet_HMR_4670_REV [cytosol] → ADP [cytosol] + dCTP [cytosol]
   Genes: NME6

184. (reversible) (No5) (HMR_4670_REVNo5)
   1.0522e-06 prot_P15531 [extracellular] + pmet_HMR_4670_REV [cytosol] → ADP [cytosol] + dCTP [cytosol]
   Genes: NME1

185. (reversible) (No6) (HMR_4670_REVNo6)
   1.0522e-06 prot_P22392 [extracellular] + pmet_HMR_4670_REV [cytosol] → ADP [cytosol] + dCTP [cytosol]
   Genes: NME2

186. (No2) (HMR_4510No2)
   9.6117e-07 prot_Q9H0P0 [extracellular] + pmet_HMR_4510 [cytosol] → deoxycytidine [cytosol] + Pi [cytosol]
   Genes: NT5C3A

187. (No3) (HMR_4510No3)
   2.8607e-07 prot_Q8TCD5 [extracellular] + pmet_HMR_4510 [cytosol] → deoxycytidine [cytosol] + Pi [cytosol]
   Genes: NT5C

188. (No4) (HMR_4510No4)
   9.6117e-07 prot_Q969T7 [extracellular] + pmet_HMR_4510 [cytosol] → deoxycytidine [cytosol] + Pi [cytosol]
   Genes: NT5C3B

189. (No5) (HMR_4510No5)
   2.8607e-07 prot_Q9NYW8 [extracellular] + pmet_HMR_4510 [cytosol] → deoxycytidine [cytosol] + Pi [cytosol]
   Genes: RBAK

190. (No6) (HMR_4510No6)
   2.8607e-07 prot_Q9NPB1 [extracellular] + pmet_HMR_4510 [cytosol] → deoxycytidine [cytosol] + Pi [cytosol]
   Genes: NT5M

191. (No2) (HMR_4670No2)
   1.9841e-07 prot_O00746 [extracellular] + pmet_HMR_4670 [cytosol] → ATP [cytosol] + dCDP [cytosol]
   Genes: NME4

192. (No3) (HMR_4670No3)
   1.9841e-07 prot_Q9Y5B8 [extracellular] + pmet_HMR_4670 [cytosol] → ATP [cytosol] + dCDP [cytosol]
   Genes: NME7

193. (No4) (HMR_4670No4)
   1.9841e-07 prot_O75414 [extracellular] + pmet_HMR_4670 [cytosol] → ATP [cytosol] + dCDP [cytosol]
   Genes: NME6

194. (No5) (HMR_4670No5)
   1.9841e-07 prot_P15531 [extracellular] + pmet_HMR_4670 [cytosol] → ATP [cytosol] + dCDP [cytosol]
   Genes: NME1

195. (No6) (HMR_4670No6)
   1.9841e-07 prot_P22392 [extracellular] + pmet_HMR_4670 [cytosol] → ATP [cytosol] + dCDP [cytosol]
   Genes: NME2

196. (arm) (arm_HMR_6614)
   dADP + dTTP → pmet_HMR_6614  (cytosol)
   Genes: NME1-NME2 or NME3 or NME4 or NME7 or NME6 or NME1 or NME2

197. (No1) (HMR_6614No1)
   1.9841e-07 prot_Q13232 [extracellular] + pmet_HMR_6614 [cytosol] → dATP [cytosol] + dTDP [cytosol]
   Genes: NME3

198. (reversible) (arm) (arm_HMR_6614_REV)
   dATP + dTDP → pmet_HMR_6614_REV  (cytosol)
   Genes: NME1-NME2 or NME3 or NME4 or NME7 or NME6 or NME1 or NME2

199. (reversible) (No1) (HMR_6614_REVNo1)
   2.0886e-05 prot_Q13232 [extracellular] + pmet_HMR_6614_REV [cytosol] → dADP [cytosol] + dTTP [cytosol]
   Genes: NME3

200. (arm) (arm_HMR_4635)
   ADP + dTTP → pmet_HMR_4635  (cytosol)
   Genes: NME1-NME2 or NME3 or NME4 or NME7 or NME6 or NME1 or NME2

201. (No1) (HMR_4635No1)
   1.9841e-07 prot_Q13232 [extracellular] + pmet_HMR_4635 [cytosol] → ATP [cytosol] + dTDP [cytosol]
   Genes: NME3

202. (No1) (HMR_4637No1)
   ADP [cytosol] + dTDP [cytosol] + 5.787e-05 prot_P23919 [extracellular] → ATP [cytosol] + dTMP [cytosol]
   Genes: DTYMK

203. (arm) (arm_HMR_4056)
   dTMP + H2O → pmet_HMR_4056  (cytosol)
   Genes: NT5C2 or NT5C3A or NT5C or NT5C3B or RBAK or NT5M

204. (No1) (HMR_4056No1)
   9.6117e-07 prot_P49902 [extracellular] + pmet_HMR_4056 [cytosol] → Pi [cytosol] + thymidine [cytosol]
   Genes: NT5C2

205. (reversible) (arm) (arm_HMR_4485_REV)
   Pi + thymidine → pmet_HMR_4485_REV  (cytosol)
   Genes: TYMP or PNP

206. (reversible) (No1) (HMR_4485_REVNo1)
   3.3875e-05 prot_P19971 [extracellular] + pmet_HMR_4485_REV [cytosol] → 2-deoxy-D-ribose-1-phosphate [cytosol] + thymine [cytosol]
   Genes: TYMP

207. (arm) (arm_HMR_4485)
   2-deoxy-D-ribose-1-phosphate + thymine → pmet_HMR_4485  (cytosol)
   Genes: TYMP or PNP

208. (No1) (HMR_4485No1)
   3.3875e-05 prot_P19971 [extracellular] + pmet_HMR_4485 [cytosol] → Pi [cytosol] + thymidine [cytosol]
   Genes: TYMP

209. (No2) (HMR_4485No2)
   2.5253e-06 prot_P00491 [extracellular] + pmet_HMR_4485 [cytosol] → Pi [cytosol] + thymidine [cytosol]
   Genes: PNP

210. (No1) (HMR_4470No1)
   H+ [cytosol] + NADH [cytosol] + thymine [cytosol] + 0.00024958 prot_Q12882 [extracellular] → dihydrothymine [cytosol] + NAD+ [cytosol]
   Genes: DPYD

211. (No1) (HMR_4472No1)
   H+ [cytosol] + NADPH [cytosol] + thymine [cytosol] + 0.00024958 prot_Q12882 [extracellular] → dihydrothymine [cytosol] + NADP+ [cytosol]
   Genes: DPYD

212. (reversible) (No2) (HMR_4485_REVNo2)
   2.5253e-06 prot_P00491 [extracellular] + pmet_HMR_4485_REV [cytosol] → 2-deoxy-D-ribose-1-phosphate [cytosol] + thymine [cytosol]
   Genes: PNP

213. (No2) (HMR_4056No2)
   9.6117e-07 prot_Q9H0P0 [extracellular] + pmet_HMR_4056 [cytosol] → Pi [cytosol] + thymidine [cytosol]
   Genes: NT5C3A

214. (No3) (HMR_4056No3)
   4.5687e-05 prot_Q8TCD5 [extracellular] + pmet_HMR_4056 [cytosol] → Pi [cytosol] + thymidine [cytosol]
   Genes: NT5C

215. (No4) (HMR_4056No4)
   9.6117e-07 prot_Q969T7 [extracellular] + pmet_HMR_4056 [cytosol] → Pi [cytosol] + thymidine [cytosol]
   Genes: NT5C3B

216. (No5) (HMR_4056No5)
   9.6117e-07 prot_Q9NYW8 [extracellular] + pmet_HMR_4056 [cytosol] → Pi [cytosol] + thymidine [cytosol]
   Genes: RBAK

217. (No6) (HMR_4056No6)
   4.5687e-05 prot_Q9NPB1 [extracellular] + pmet_HMR_4056 [cytosol] → Pi [cytosol] + thymidine [cytosol]
   Genes: NT5M

218. (reversible) (No1) (HMR_4637_REVNo1)
   ATP [cytosol] + dTMP [cytosol] + 9.2593e-05 prot_P23919 [extracellular] → ADP [cytosol] + dTDP [cytosol]
   Genes: DTYMK

219. (No1) (HMR_6627No1)
   dTDP [cytosol] + H+ [cytosol] + PEP [cytosol] + 2.3501e-07 prot_P14618 [extracellular] → dTTP [cytosol] + pyruvate [cytosol]
   Genes: PKM

220. (reversible) (No1) (HMR_6627_REVNo1)
   dTTP [cytosol] + pyruvate [cytosol] + 2.3501e-07 prot_P14618 [extracellular] → dTDP [cytosol] + H+ [cytosol] + PEP [cytosol]
   Genes: PKM

221. (reversible) (arm) (arm_HMR_4635_REV)
   ATP + dTDP → pmet_HMR_4635_REV  (cytosol)
   Genes: NME1-NME2 or NME3 or NME4 or NME7 or NME6 or NME1 or NME2

222. (reversible) (No1) (HMR_4635_REVNo1)
   2.0886e-05 prot_Q13232 [extracellular] + pmet_HMR_4635_REV [cytosol] → ADP [cytosol] + dTTP [cytosol]
   Genes: NME3

223. (reversible) (No2) (HMR_4635_REVNo2)
   2.0886e-05 prot_O00746 [extracellular] + pmet_HMR_4635_REV [cytosol] → ADP [cytosol] + dTTP [cytosol]
   Genes: NME4

224. (reversible) (No3) (HMR_4635_REVNo3)
   2.0886e-05 prot_Q9Y5B8 [extracellular] + pmet_HMR_4635_REV [cytosol] → ADP [cytosol] + dTTP [cytosol]
   Genes: NME7

225. (reversible) (No4) (HMR_4635_REVNo4)
   2.0886e-05 prot_O75414 [extracellular] + pmet_HMR_4635_REV [cytosol] → ADP [cytosol] + dTTP [cytosol]
   Genes: NME6

226. (reversible) (No5) (HMR_4635_REVNo5)
   2.0886e-05 prot_P15531 [extracellular] + pmet_HMR_4635_REV [cytosol] → ADP [cytosol] + dTTP [cytosol]
   Genes: NME1

227. (reversible) (No6) (HMR_4635_REVNo6)
   2.0886e-05 prot_P22392 [extracellular] + pmet_HMR_4635_REV [cytosol] → ADP [cytosol] + dTTP [cytosol]
   Genes: NME2

228. (No1) (HMR_4210No1)
   H+ [cytosol] + PEP [cytosol] + UDP [cytosol] + 2.3501e-07 prot_P14618 [extracellular] → pyruvate [cytosol] + UTP [cytosol]
   Genes: PKM

229. (reversible) (No1) (HMR_4644_REVNo1)
   dihydrofolate [cytosol] + dTMP [cytosol] + 5.787e-06 prot_P04818 [extracellular] → 5,10-methylene-THF [cytosol] + dUMP [cytosol]
   Genes: TYMS

230. (No1) (HMR_4644No1)
   5,10-methylene-THF [cytosol] + dUMP [cytosol] + 5.787e-06 prot_P04818 [extracellular] → dihydrofolate [cytosol] + dTMP [cytosol]
   Genes: TYMS

231. (arm) (arm_HMR_4642)
   dUMP + H2O → pmet_HMR_4642  (cytosol)
   Genes: NT5C or NT5M

232. (No1) (HMR_4642No1)
   2.8607e-07 prot_Q8TCD5 [extracellular] + pmet_HMR_4642 [cytosol] → deoxyuridine [cytosol] + Pi [cytosol]
   Genes: NT5C

233. (No1) (HMR_6623No1)
   deoxyuridine [cytosol] + dGTP [cytosol] + 5.2411e-05 prot_P04183 [extracellular] → dGDP [cytosol] + dUMP [cytosol] + H+ [cytosol]
   Genes: TK1

234. (No2) (HMR_4642No2)
   2.8607e-07 prot_Q9NPB1 [extracellular] + pmet_HMR_4642 [cytosol] → deoxyuridine [cytosol] + Pi [cytosol]
   Genes: NT5M

235. (No2) (HMR_4635No2)
   1.9841e-07 prot_O00746 [extracellular] + pmet_HMR_4635 [cytosol] → ATP [cytosol] + dTDP [cytosol]
   Genes: NME4

236. (No3) (HMR_4635No3)
   1.9841e-07 prot_Q9Y5B8 [extracellular] + pmet_HMR_4635 [cytosol] → ATP [cytosol] + dTDP [cytosol]
   Genes: NME7

237. (No4) (HMR_4635No4)
   1.9841e-07 prot_O75414 [extracellular] + pmet_HMR_4635 [cytosol] → ATP [cytosol] + dTDP [cytosol]
   Genes: NME6

238. (No5) (HMR_4635No5)
   1.9841e-07 prot_P15531 [extracellular] + pmet_HMR_4635 [cytosol] → ATP [cytosol] + dTDP [cytosol]
   Genes: NME1

239. (No6) (HMR_4635No6)
   1.9841e-07 prot_P22392 [extracellular] + pmet_HMR_4635 [cytosol] → ATP [cytosol] + dTDP [cytosol]
   Genes: NME2

240. (reversible) (No2) (HMR_6614_REVNo2)
   2.0886e-05 prot_O00746 [extracellular] + pmet_HMR_6614_REV [cytosol] → dADP [cytosol] + dTTP [cytosol]
   Genes: NME4

241. (reversible) (No3) (HMR_6614_REVNo3)
   2.0886e-05 prot_Q9Y5B8 [extracellular] + pmet_HMR_6614_REV [cytosol] → dADP [cytosol] + dTTP [cytosol]
   Genes: NME7

242. (reversible) (No4) (HMR_6614_REVNo4)
   2.0886e-05 prot_O75414 [extracellular] + pmet_HMR_6614_REV [cytosol] → dADP [cytosol] + dTTP [cytosol]
   Genes: NME6

243. (reversible) (No5) (HMR_6614_REVNo5)
   2.0886e-05 prot_P15531 [extracellular] + pmet_HMR_6614_REV [cytosol] → dADP [cytosol] + dTTP [cytosol]
   Genes: NME1

244. (reversible) (No6) (HMR_6614_REVNo6)
   2.0886e-05 prot_P22392 [extracellular] + pmet_HMR_6614_REV [cytosol] → dADP [cytosol] + dTTP [cytosol]
   Genes: NME2

245. (No2) (HMR_6614No2)
   1.9841e-07 prot_O00746 [extracellular] + pmet_HMR_6614 [cytosol] → dATP [cytosol] + dTDP [cytosol]
   Genes: NME4

246. (No3) (HMR_6614No3)
   1.9841e-07 prot_Q9Y5B8 [extracellular] + pmet_HMR_6614 [cytosol] → dATP [cytosol] + dTDP [cytosol]
   Genes: NME7

247. (No4) (HMR_6614No4)
   1.9841e-07 prot_O75414 [extracellular] + pmet_HMR_6614 [cytosol] → dATP [cytosol] + dTDP [cytosol]
   Genes: NME6

248. (No5) (HMR_6614No5)
   1.9841e-07 prot_P15531 [extracellular] + pmet_HMR_6614 [cytosol] → dATP [cytosol] + dTDP [cytosol]
   Genes: NME1

249. (No6) (HMR_6614No6)
   1.9841e-07 prot_P22392 [extracellular] + pmet_HMR_6614 [cytosol] → dATP [cytosol] + dTDP [cytosol]
   Genes: NME2

250. (arm) (arm_HMR_6615)
   dADP + dTTP → pmet_HMR_6615  (mitochondria)
   Genes: NME1-NME2 or NME3 or NME4 or NME7 or NME6 or NME1 or NME2

251. (No1) (HMR_6615No1)
   1.9841e-07 prot_Q13232 [extracellular] + pmet_HMR_6615 [mitochondria] → dATP [mitochondria] + dTDP [mitochondria]
   Genes: NME3

252. (reversible) (arm) (arm_HMR_6615_REV)
   dATP + dTDP → pmet_HMR_6615_REV  (mitochondria)
   Genes: NME1-NME2 or NME3 or NME4 or NME7 or NME6 or NME1 or NME2

253. (reversible) (No1) (HMR_6615_REVNo1)
   2.0886e-05 prot_Q13232 [extracellular] + pmet_HMR_6615_REV [mitochondria] → dADP [mitochondria] + dTTP [mitochondria]
   Genes: NME3

254. (No1) (HMR_6612No1)
   dADP [mitochondria] + dTDP [mitochondria] + 5.787e-05 prot_P23919 [extracellular] → dATP [mitochondria] + dTMP [mitochondria]
   Genes: DTYMK

255. (reversible) (No1) (HMR_6612_REVNo1)
   dATP [mitochondria] + dTMP [mitochondria] + 9.2593e-05 prot_P23919 [extracellular] → dADP [mitochondria] + dTDP [mitochondria]
   Genes: DTYMK

256. (arm) (arm_HMR_4484)
   dTMP + H2O → pmet_HMR_4484  (mitochondria)
   Genes: NT5C2 or NT5C3A or NT5C or NT5C3B or RBAK or NT5M

257. (No1) (HMR_4484No1)
   9.6117e-07 prot_P49902 [extracellular] + pmet_HMR_4484 [mitochondria] → Pi [mitochondria] + thymidine [mitochondria]
   Genes: NT5C2

258. (No2) (HMR_4484No2)
   9.6117e-07 prot_Q9H0P0 [extracellular] + pmet_HMR_4484 [mitochondria] → Pi [mitochondria] + thymidine [mitochondria]
   Genes: NT5C3A

259. (No3) (HMR_4484No3)
   4.5687e-05 prot_Q8TCD5 [extracellular] + pmet_HMR_4484 [mitochondria] → Pi [mitochondria] + thymidine [mitochondria]
   Genes: NT5C

260. (No4) (HMR_4484No4)
   9.6117e-07 prot_Q969T7 [extracellular] + pmet_HMR_4484 [mitochondria] → Pi [mitochondria] + thymidine [mitochondria]
   Genes: NT5C3B

261. (No5) (HMR_4484No5)
   9.6117e-07 prot_Q9NYW8 [extracellular] + pmet_HMR_4484 [mitochondria] → Pi [mitochondria] + thymidine [mitochondria]
   Genes: RBAK

262. (No6) (HMR_4484No6)
   4.5687e-05 prot_Q9NPB1 [extracellular] + pmet_HMR_4484 [mitochondria] → Pi [mitochondria] + thymidine [mitochondria]
   Genes: NT5M

263. DTMP Kinase in Mitochondria (No1) (DTMPKmNo1)
   ATP [mitochondria] + dTMP [mitochondria] + 9.2593e-05 prot_P23919 [extracellular] → ADP [mitochondria] + dTDP [mitochondria]
   Genes: DTYMK

264. (reversible) (No2) (HMR_6615_REVNo2)
   2.0886e-05 prot_O00746 [extracellular] + pmet_HMR_6615_REV [mitochondria] → dADP [mitochondria] + dTTP [mitochondria]
   Genes: NME4

265. (reversible) (No3) (HMR_6615_REVNo3)
   2.0886e-05 prot_Q9Y5B8 [extracellular] + pmet_HMR_6615_REV [mitochondria] → dADP [mitochondria] + dTTP [mitochondria]
   Genes: NME7

266. (reversible) (No4) (HMR_6615_REVNo4)
   2.0886e-05 prot_O75414 [extracellular] + pmet_HMR_6615_REV [mitochondria] → dADP [mitochondria] + dTTP [mitochondria]
   Genes: NME6

267. (reversible) (No5) (HMR_6615_REVNo5)
   2.0886e-05 prot_P15531 [extracellular] + pmet_HMR_6615_REV [mitochondria] → dADP [mitochondria] + dTTP [mitochondria]
   Genes: NME1

268. (reversible) (No6) (HMR_6615_REVNo6)
   2.0886e-05 prot_P22392 [extracellular] + pmet_HMR_6615_REV [mitochondria] → dADP [mitochondria] + dTTP [mitochondria]
   Genes: NME2

269. (No2) (HMR_6615No2)
   1.9841e-07 prot_O00746 [extracellular] + pmet_HMR_6615 [mitochondria] → dATP [mitochondria] + dTDP [mitochondria]
   Genes: NME4

270. (No3) (HMR_6615No3)
   1.9841e-07 prot_Q9Y5B8 [extracellular] + pmet_HMR_6615 [mitochondria] → dATP [mitochondria] + dTDP [mitochondria]
   Genes: NME7

271. (No4) (HMR_6615No4)
   1.9841e-07 prot_O75414 [extracellular] + pmet_HMR_6615 [mitochondria] → dATP [mitochondria] + dTDP [mitochondria]
   Genes: NME6

272. (No5) (HMR_6615No5)
   1.9841e-07 prot_P15531 [extracellular] + pmet_HMR_6615 [mitochondria] → dATP [mitochondria] + dTDP [mitochondria]
   Genes: NME1

273. (No6) (HMR_6615No6)
   1.9841e-07 prot_P22392 [extracellular] + pmet_HMR_6615 [mitochondria] → dATP [mitochondria] + dTDP [mitochondria]
   Genes: NME2

274. (arm) (arm_HMR_6616)
   dADP + dTTP → pmet_HMR_6616  (nucleus)
   Genes: NME1-NME2 or NME3 or NME4 or NME7 or NME6 or NME1 or NME2

275. (No1) (HMR_6616No1)
   1.9841e-07 prot_Q13232 [extracellular] + pmet_HMR_6616 [nucleus] → dATP [nucleus] + dTDP [nucleus]
   Genes: NME3

276. (reversible) (arm) (arm_HMR_6616_REV)
   dATP + dTDP → pmet_HMR_6616_REV  (nucleus)
   Genes: NME1-NME2 or NME3 or NME4 or NME7 or NME6 or NME1 or NME2

277. (reversible) (No1) (HMR_6616_REVNo1)
   2.0886e-05 prot_Q13232 [extracellular] + pmet_HMR_6616_REV [nucleus] → dADP [nucleus] + dTTP [nucleus]
   Genes: NME3

278. (reversible) (No2) (HMR_6616_REVNo2)
   2.0886e-05 prot_O00746 [extracellular] + pmet_HMR_6616_REV [nucleus] → dADP [nucleus] + dTTP [nucleus]
   Genes: NME4

279. (reversible) (No3) (HMR_6616_REVNo3)
   2.0886e-05 prot_Q9Y5B8 [extracellular] + pmet_HMR_6616_REV [nucleus] → dADP [nucleus] + dTTP [nucleus]
   Genes: NME7

280. (reversible) (No4) (HMR_6616_REVNo4)
   2.0886e-05 prot_O75414 [extracellular] + pmet_HMR_6616_REV [nucleus] → dADP [nucleus] + dTTP [nucleus]
   Genes: NME6

281. (reversible) (No5) (HMR_6616_REVNo5)
   2.0886e-05 prot_P15531 [extracellular] + pmet_HMR_6616_REV [nucleus] → dADP [nucleus] + dTTP [nucleus]
   Genes: NME1

282. (reversible) (No6) (HMR_6616_REVNo6)
   2.0886e-05 prot_P22392 [extracellular] + pmet_HMR_6616_REV [nucleus] → dADP [nucleus] + dTTP [nucleus]
   Genes: NME2

283. (No2) (HMR_6616No2)
   1.9841e-07 prot_O00746 [extracellular] + pmet_HMR_6616 [nucleus] → dATP [nucleus] + dTDP [nucleus]
   Genes: NME4

284. (No3) (HMR_6616No3)
   1.9841e-07 prot_Q9Y5B8 [extracellular] + pmet_HMR_6616 [nucleus] → dATP [nucleus] + dTDP [nucleus]
   Genes: NME7

285. (No4) (HMR_6616No4)
   1.9841e-07 prot_O75414 [extracellular] + pmet_HMR_6616 [nucleus] → dATP [nucleus] + dTDP [nucleus]
   Genes: NME6

286. (No5) (HMR_6616No5)
   1.9841e-07 prot_P15531 [extracellular] + pmet_HMR_6616 [nucleus] → dATP [nucleus] + dTDP [nucleus]
   Genes: NME1

287. (No6) (HMR_6616No6)
   1.9841e-07 prot_P22392 [extracellular] + pmet_HMR_6616 [nucleus] → dATP [nucleus] + dTDP [nucleus]
   Genes: NME2

288. 2-Deoxyguanosine 5-Triphosphate Pyrophosphohydrolase (No1) (r0410No1)
   H2O + dGTP + 4.2735e-07 prot_Q9BY32 → H+ + PPi + dGMP  (extracellular)
   Genes: ITPA

289. 2-Deoxyguanosine 5-Triphosphate Pyrophosphohydrolase (reversible) (No1) (r0410_REVNo1)
   H+ + PPi + dGMP + 4.2735e-07 prot_Q9BY32 → H2O + dGTP  (extracellular)
   Genes: ITPA

290. DTDP Diphosphohydrolase (arm) (arm_r0494)
   H2O + dTDP → pmet_r0494  (extracellular)
   Genes: ENTPD1 or ENTPD8

291. DTDP Diphosphohydrolase (No1) (r0494No1)
   2.0949e-07 prot_P49961 + pmet_r0494 → H+ + Pi + dTMP  (extracellular)
   Genes: ENTPD1

292. DTDP Diphosphohydrolase (reversible) (arm) (arm_r0494_REV)
   H+ + Pi + dTMP → pmet_r0494_REV  (extracellular)
   Genes: ENTPD1 or ENTPD8

293. DTDP Diphosphohydrolase (reversible) (No1) (r0494_REVNo1)
   2.0949e-07 prot_P49961 + pmet_r0494_REV → H2O + dTDP  (extracellular)
   Genes: ENTPD1

294. DTTP Nucleotidohydrolase (reversible) (arm) (arm_r0497_REV)
   H+ + Pi + dTDP → pmet_r0497_REV  (extracellular)
   Genes: ENTPD1 or ENTPD8

295. DTTP Nucleotidohydrolase (reversible) (No1) (r0497_REVNo1)
   2.0949e-07 prot_P49961 + pmet_r0497_REV → H2O + dTTP  (extracellular)
   Genes: ENTPD1

296. DTTP Nucleotidohydrolase (arm) (arm_r0497)
   H2O + dTTP → pmet_r0497  (extracellular)
   Genes: ENTPD1 or ENTPD8

297. DTTP Nucleotidohydrolase (No1) (r0497No1)
   9.7775e-08 prot_P49961 + pmet_r0497 → H+ + Pi + dTDP  (extracellular)
   Genes: ENTPD1

298. DTTP Nucleotidohydrolase (No2) (r0497No2)
   9.7775e-08 prot_Q5MY95 + pmet_r0497 → H+ + Pi + dTDP  (extracellular)
   Genes: ENTPD8

299. DTTP Nucleotidohydrolase (reversible) (No2) (r0497_REVNo2)
   2.0949e-07 prot_Q5MY95 + pmet_r0497_REV → H2O + dTTP  (extracellular)
   Genes: ENTPD8

300. DTDP Diphosphohydrolase (reversible) (No2) (r0494_REVNo2)
   2.0949e-07 prot_Q5MY95 + pmet_r0494_REV → H2O + dTDP  (extracellular)
   Genes: ENTPD8

301. DTDP Diphosphohydrolase (No2) (r0494No2)
   2.0949e-07 prot_Q5MY95 + pmet_r0494 → H+ + Pi + dTMP  (extracellular)
   Genes: ENTPD8